Path2Models BMID000000140292: Chlorocyclohexane and chlorobenzene degradation
Organism: Monodelphis domestica
2 reactions and 1 gene.
The model assigns no subsystems; reactions are grouped by the KEGG pathway of their KEGG reaction, so a group may be only a fragment of its pathway. Arrows are two-way because the pipeline did not curate directions.

1. 4-carboxymethylenebut-2-en-4-olide lactonohydrolase, EC 3.1.1.45
   H2O + 2,5-dichloro-trans-dienelactone <=> H(+) + 2,5-dichloro-4-oxohex-2-enedioate(2-)  (intracellular)
   Genes: CMBL

2. R05511, EC 3.1.1.45
   H2O + cis-2-chloro-4-carboxylatomethylenebut-2-en-1,4-olide <=> H(+) + 2-chloromaleylacetate  (intracellular)
   Genes: CMBL